Reactions with no subsystem in an organism or community that the file does not name (part 126 of 453)
Subsystem of ATLASmodel_new (apachecolab/GEM-Generation-Pipeline), a genome-scale metabolic model of an organism or community that the file does not name. It holds 133845 reactions.

28312. R26205
   5,6,7,8-Tetrahydromethanopterin|H4MPT|Tetrahydromethanopterin| + Methylarbutin <=> 5-Methyl-5,6,7,8-tetrahydromethanopterin|5-Methyltetrahydromethanopterin|5-Methyl-H4MPT| + Arbutin

28313. R26209
   5,6,7,8-Tetrahydromethanopterin|H4MPT|Tetrahydromethanopterin| + Homoplantaginin <=> 5-Methyl-5,6,7,8-tetrahydromethanopterin|5-Methyltetrahydromethanopterin|5-Methyl-H4MPT| + Plantaginin

28314. R25091
   S-Adenosyl-L-homocysteine|S-Adenosylhomocysteine| + Homoplantaginin <=> S-Adenosyl-L-methionine|S-Adenosylmethionine|AdoMet|SAM| + Plantaginin

28315. R42654
   UDP-glucose + Scutellarein <=> UDP + Plantaginin

28316. R42734
   ADP + Plantaginin <=> ADP-glucose + Scutellarein

28317. R42692
   ADP + 1'-Hydroxy-gamma-carotene glucoside <=> ADP-glucose + 1'-Hydroxy-gamma-carotene

28318. R42314
   UDP-glucose + 1'-Hydroxy-gamma-carotene <=> UDP + 1'-Hydroxy-gamma-carotene glucoside

28319. R39030
   Oleoylphosphatidylcholine + 1'-Hydroxy-gamma-carotene glucoside <=> 1-Oleoylglycerophosphocholine + 1'-Hydroxy-gamma-carotene glucoside ester

28320. R39057
   1,2-Diacyl-3-beta-D-galactosyl-sn-glycerol + 1'-Hydroxy-gamma-carotene glucoside <=> 2-Acyl-3-O-(beta-D-galactosyl)-sn-glycerol + 1'-Hydroxy-gamma-carotene glucoside ester

28321. R39070
   1,2-Diacyl-3-beta-D-galactosyl-sn-glycerol + 1'-Hydroxy-gamma-carotene glucoside ester <=> Acyl1-monogalactosyl-diacylglycerol + 1'-Hydroxy-gamma-carotene glucoside

28322. R39086
   1-Alkyl-2-acetyl-sn-glycerol + 1'-Hydroxy-gamma-carotene glucoside ester <=> 1-O-Alkyl-2-acetyl-3-acyl-sn-glycerol + 1'-Hydroxy-gamma-carotene glucoside

28323. R39098
   Linoleoylphosphatidylcholine + 1'-Hydroxy-gamma-carotene glucoside <=> 1-Linoleoylglycerophosphocholine + 1'-Hydroxy-gamma-carotene glucoside ester

28324. R39110
   Nucleoside 5'-phosphoacylate + 1'-Hydroxy-gamma-carotene glucoside <=> 5'-Phosphomononucleotide + 1'-Hydroxy-gamma-carotene glucoside ester

28325. R39134
   Palmitoylphosphatidylcholine + 1'-Hydroxy-gamma-carotene glucoside <=> 1-Palmitoylglycerophosphocholine + 1'-Hydroxy-gamma-carotene glucoside ester

28326. R39271
   1-Alkyl-sn-glycero-3-phosphate + 1'-Hydroxy-gamma-carotene glucoside ester <=> 2-Acyl-1-alkyl-sn-glycero-3-phosphate + 1'-Hydroxy-gamma-carotene glucoside

28327. R39427
   2-Acyl-3-O-(beta-D-galactosyl)-sn-glycerol + 1'-Hydroxy-gamma-carotene glucoside <=> 3-beta-D-Galactosyl-sn-glycerol + 1'-Hydroxy-gamma-carotene glucoside ester

28328. R39446
   1-Organyl-2-lyso-sn-glycero-3-phosphocholine + 1'-Hydroxy-gamma-carotene glucoside ester <=> 1-Radyl-2-acyl-sn-glycero-3-phosphocholine + 1'-Hydroxy-gamma-carotene glucoside

28329. R39757
   1-Alkyl-2-acylglycerophosphoethanolamine + 1'-Hydroxy-gamma-carotene glucoside <=> 1-Alkyl-sn-glycero-3-phosphoethanolamine + 1'-Hydroxy-gamma-carotene glucoside ester

28330. R39996
   1-(1-Alkenyl)-sn-glycero-3-phosphoethanolamine + 1'-Hydroxy-gamma-carotene glucoside ester <=> O-1-Alk-1-enyl-2-acyl-sn-glycero-3-phosphoethanolamine + 1'-Hydroxy-gamma-carotene glucoside

28331. R43383
   GDP-mannose + 1'-Hydroxy-gamma-carotene <=> GDP + 1'-Hydroxy-gamma-carotene glucoside

28332. R44291
   dTDP + 1'-Hydroxy-gamma-carotene glucoside <=> dTDP-glucose + 1'-Hydroxy-gamma-carotene

28333. R45459
   di-trans,poly-cis-Undecaprenyl diphosphate + 1'-Hydroxy-gamma-carotene glucoside <=> alpha-D-Galactosyl-diphosphoundecaprenol + 1'-Hydroxy-gamma-carotene

28334. R128508
   H2O + 1'-Hydroxy-gamma-carotene glucoside <=> D-Glucose + 1'-Hydroxy-gamma-carotene

28335. R133735
   1-Hydroxy-1,2-dihydrolycopene <=> 1'-Hydroxy-gamma-carotene

28336. R19520
   2 NADPH + Oxygen + H+ + Cyanidin 3-rutinoside 5-glucoside chloride <=> H2O + 2 NADP+|NADP|Nicotinamideadenine dinucleotide phosphate|beta-Nicotinamideadenine dinucleotide phosphate|TPN|Triphosphopyridinenucleotide| + D-Glucose + Cyanidin-3-rhamnoglucoside chloride

28337. R19532
   2 NADPH + Oxygen + H+ + trans-beta-D-Glucosyl-2-hydroxycinnamate <=> H2O + 2 NADP+|NADP|Nicotinamideadenine dinucleotide phosphate|beta-Nicotinamideadenine dinucleotide phosphate|TPN|Triphosphopyridinenucleotide| + D-Glucose + trans-2-Hydroxycinnamate

28338. R19633
   2 NADPH + Oxygen + H+ + trans-o-Hydroxybenzylidenepyruvate <=> H2O + 2 NADP+|NADP|Nicotinamideadenine dinucleotide phosphate|beta-Nicotinamideadenine dinucleotide phosphate|TPN|Triphosphopyridinenucleotide| + Formate + trans-2-Hydroxycinnamate

28339. R40960
   Oxalyl-CoA + trans-2-Hydroxycinnamate <=> CoA|CoenzymeA|CoA-SH| + CO2 + trans-o-Hydroxybenzylidenepyruvate

28340. R28151
   CoA|CoenzymeA|CoA-SH| + Hydrocortisone sodium succinate <=> Succinyl-CoA + Cortisol

28341. R16908
   H2O + NAD+|NAD|Nicotinamideadenine dinucleotide|DPN|Diphosphopyridinenucleotide|Nadide| + Cortisol <=> NADH|DPNH|Reducednicotinamide adenine dinucleotide| + Oxygen + H+ + 21-Deoxycortisol

28342. R16721
   NADH|DPNH|Reducednicotinamide adenine dinucleotide| + Oxygen + H+ + N-Methyltyramine <=> H2O + NAD+|NAD|Nicotinamideadenine dinucleotide|DPN|Diphosphopyridinenucleotide|Nadide| + Epinine

28343. R16723
   NADH|DPNH|Reducednicotinamide adenine dinucleotide| + Oxygen + H+ + Phenolic steroid <=> H2O + NAD+|NAD|Nicotinamideadenine dinucleotide|DPN|Diphosphopyridinenucleotide|Nadide| + Estradiol-17beta

28344. R16724
   NADH|DPNH|Reducednicotinamide adenine dinucleotide| + Oxygen + H+ + Phenolic steroid <=> H2O + NAD+|NAD|Nicotinamideadenine dinucleotide|DPN|Diphosphopyridinenucleotide|Nadide| + Estra-1,3,5(10)-triene-3,16beta-diol

28345. R14583
   NADPH + Oxygen + H+ + Phenolic steroid <=> H2O + NADP+|NADP|Nicotinamideadenine dinucleotide phosphate|beta-Nicotinamideadenine dinucleotide phosphate|TPN|Triphosphopyridinenucleotide| + Estra-1,3,5(10)-triene-3,16beta-diol

28346. R20119
   Oxygen + 2 H+ + Estra-1,3,5(10)-triene-3,16beta-diol <=> H2O + Estriol

28347. R20436
   Oxygen + 2 H+ + Estradiol-17beta <=> H2O + Estriol

28348. R42980
   UDP-glucuronate + Estriol <=> UDP + 16alpha,17beta-Estriol 17-(beta-D-glucuronide)

28349. R13382
   NADPH + Oxygen + H+ + 17beta-Estradiol 17-(beta-D-glucuronide) <=> H2O + NADP+|NADP|Nicotinamideadenine dinucleotide phosphate|beta-Nicotinamideadenine dinucleotide phosphate|TPN|Triphosphopyridinenucleotide| + 16alpha,17beta-Estriol 17-(beta-D-glucuronide)

28350. R12843
   NADPH + Oxygen + H+ + Aconitine <=> H2O + NADP+|NADP|Nicotinamideadenine dinucleotide phosphate|beta-Nicotinamideadenine dinucleotide phosphate|TPN|Triphosphopyridinenucleotide| + Aconifine

28351. R12845
   NADPH + Oxygen + H+ + Gibberellin A12 aldehyde <=> H2O + NADP+|NADP|Nicotinamideadenine dinucleotide phosphate|beta-Nicotinamideadenine dinucleotide phosphate|TPN|Triphosphopyridinenucleotide| + Gibberellin A53 aldehyde

28352. R12846
   NADPH + Oxygen + H+ + Gibberellin A12 aldehyde <=> H2O + NADP+|NADP|Nicotinamideadenine dinucleotide phosphate|beta-Nicotinamideadenine dinucleotide phosphate|TPN|Triphosphopyridinenucleotide| + Gibberellin A14 aldehyde

28353. R12855
   NADPH + Oxygen + H+ + (S)-Coclaurine <=> H2O + NADP+|NADP|Nicotinamideadenine dinucleotide phosphate|beta-Nicotinamideadenine dinucleotide phosphate|TPN|Triphosphopyridinenucleotide| + 6-O-Methylnorlaudanosoline

28354. R26352
   5,6,7,8-Tetrahydromethanopterin|H4MPT|Tetrahydromethanopterin| + Nororientaline <=> 5-Methyl-5,6,7,8-tetrahydromethanopterin|5-Methyltetrahydromethanopterin|5-Methyl-H4MPT| + 6-O-Methylnorlaudanosoline

28355. R26210
   5,6,7,8-Tetrahydromethanopterin|H4MPT|Tetrahydromethanopterin| + 4'-Methylcapillarisin <=> 5-Methyl-5,6,7,8-tetrahydromethanopterin|5-Methyltetrahydromethanopterin|5-Methyl-H4MPT| + Hispidulin

28356. R26217
   5,6,7,8-Tetrahydromethanopterin|H4MPT|Tetrahydromethanopterin| + Questinol <=> 5-Methyl-5,6,7,8-tetrahydromethanopterin|5-Methyltetrahydromethanopterin|5-Methyl-H4MPT| + Citreorosein

28357. R25097
   S-Adenosyl-L-homocysteine|S-Adenosylhomocysteine| + Questinol <=> S-Adenosyl-L-methionine|S-Adenosylmethionine|AdoMet|SAM| + Citreorosein

28358. R24925
   S-Adenosyl-L-methionine|S-Adenosylmethionine|AdoMet|SAM| + 3-Dimethylallyl-4-hydroxybenzaldehyde <=> S-Adenosyl-L-homocysteine|S-Adenosylhomocysteine| + 4'-Hydroxy-3'-prenylacetophenone

28359. R24935
   S-Adenosyl-L-methionine|S-Adenosylmethionine|AdoMet|SAM| + Bisphenol A <=> S-Adenosyl-L-homocysteine|S-Adenosylhomocysteine| + Bisphenol B

28360. R25010
   S-Adenosyl-L-methionine|S-Adenosylmethionine|AdoMet|SAM| + 1,1-Bis(4-hydroxyphenyl)propane <=> S-Adenosyl-L-homocysteine|S-Adenosylhomocysteine| + Bisphenol B

28361. R131741
   Diphenolic acid <=> CO2 + Bisphenol B

28362. R24937
   S-Adenosyl-L-methionine|S-Adenosylmethionine|AdoMet|SAM| + 1-Naphthoic acid <=> S-Adenosyl-L-homocysteine|S-Adenosylhomocysteine| + 5-Methyl-1-naphthoate

28363. R24949
   S-Adenosyl-L-methionine|S-Adenosylmethionine|AdoMet|SAM| + Cumene <=> S-Adenosyl-L-homocysteine|S-Adenosylhomocysteine| + sec-Butylbenzene

28364. R24953
   S-Adenosyl-L-methionine|S-Adenosylmethionine|AdoMet|SAM| + Spinosyn H <=> S-Adenosyl-L-homocysteine|S-Adenosylhomocysteine| + Spinosyn A

28365. R24961
   S-Adenosyl-L-methionine|S-Adenosylmethionine|AdoMet|SAM| + 4-n-Pentylphenol <=> S-Adenosyl-L-homocysteine|S-Adenosylhomocysteine| + 4-n-Hexylphenol

28366. R24977
   S-Adenosyl-L-methionine|S-Adenosylmethionine|AdoMet|SAM| + 4-n-Hexylphenol <=> S-Adenosyl-L-homocysteine|S-Adenosylhomocysteine| + 4-n-Heptylphenol

28367. R24965
   S-Adenosyl-L-methionine|S-Adenosylmethionine|AdoMet|SAM| + 4-Propylphenol <=> S-Adenosyl-L-homocysteine|S-Adenosylhomocysteine| + 4-n-Butylphenol

28368. R24976
   S-Adenosyl-L-methionine|S-Adenosylmethionine|AdoMet|SAM| + 4-n-Butylphenol <=> S-Adenosyl-L-homocysteine|S-Adenosylhomocysteine| + 4-n-Pentylphenol

28369. R24980
   S-Adenosyl-L-methionine|S-Adenosylmethionine|AdoMet|SAM| + 19-Norprogesterone <=> S-Adenosyl-L-homocysteine|S-Adenosylhomocysteine| + Progesterone

28370. R24985
   S-Adenosyl-L-methionine|S-Adenosylmethionine|AdoMet|SAM| + 1,4-Dihydroxynaphthalene <=> S-Adenosyl-L-homocysteine|S-Adenosylhomocysteine| + Menadiol

28371. R24989
   S-Adenosyl-L-homocysteine|S-Adenosylhomocysteine| + Tangeretin <=> S-Adenosyl-L-methionine|S-Adenosylmethionine|AdoMet|SAM| + Gardenin B

28372. R26529
   5,6,7,8-Tetrahydromethanopterin|H4MPT|Tetrahydromethanopterin| + Gardenin B <=> 5-Methyl-5,6,7,8-tetrahydromethanopterin|5-Methyltetrahydromethanopterin|5-Methyl-H4MPT| + Nevadensin

28373. R26219
   5,6,7,8-Tetrahydromethanopterin|H4MPT|Tetrahydromethanopterin| + Cannabisin D <=> 5-Methyl-5,6,7,8-tetrahydromethanopterin|5-Methyltetrahydromethanopterin|5-Methyl-H4MPT| + Cannabisin C

28374. R26224
   5,6,7,8-Tetrahydromethanopterin|H4MPT|Tetrahydromethanopterin| + Mycinamicin IV <=> 5-Methyl-5,6,7,8-tetrahydromethanopterin|5-Methyltetrahydromethanopterin|5-Methyl-H4MPT| + Mycinamicin III

28375. R26261
   5,6,7,8-Tetrahydromethanopterin|H4MPT|Tetrahydromethanopterin| + Mycinamicin III <=> 5-Methyl-5,6,7,8-tetrahydromethanopterin|5-Methyltetrahydromethanopterin|5-Methyl-H4MPT| + Mycinamicin VI

28376. R128473
   H2O + Mycinamicin VI <=> L-Rhamnose + Mycinamicin VII

28377. R108255
   Tylosin B + Mycinamicin VII <=> 5-O-beta-D-Mycaminosyltylonolide + Mycinamicin IV

28378. R20628
   H2O + Mycinamicin V <=> Oxygen + 2 H+ + Mycinamicin IV

28379. R128613
   H2O + Mycinamicin IV <=> D-Mycinose + Mycinamicin VII

28380. R26505
   5,6,7,8-Tetrahydromethanopterin|H4MPT|Tetrahydromethanopterin| + D-Mycinose <=> 5-Methyl-5,6,7,8-tetrahydromethanopterin|5-Methyltetrahydromethanopterin|5-Methyl-H4MPT| + Digitalose

28381. R26225
   5,6,7,8-Tetrahydromethanopterin|H4MPT|Tetrahydromethanopterin| + Atraton <=> 5-Methyl-5,6,7,8-tetrahydromethanopterin|5-Methyltetrahydromethanopterin|5-Methyl-H4MPT| + Hydroxyatrazine

28382. R26227
   5,6,7,8-Tetrahydromethanopterin|H4MPT|Tetrahydromethanopterin| + para-Anisidine <=> 4-Hydroxyaniline + 5-Methyl-5,6,7,8-tetrahydromethanopterin|5-Methyltetrahydromethanopterin|5-Methyl-H4MPT|

28383. R41325
   Acetyl-CoA|Acetylcoenzyme A| + 4-Hydroxyaniline <=> CoA|CoenzymeA|CoA-SH| + Acetaminophen

28384. R28154
   CoA|CoenzymeA|CoA-SH| + O-7-Angelylheliotridine <=> 2-Methylbut-2-enoyl-CoA + Retronecine

28385. R25704
   S-Adenosyl-L-methionine|S-Adenosylmethionine|AdoMet|SAM| + 2-Methylprop-2-enoyl-CoA <=> S-Adenosyl-L-homocysteine|S-Adenosylhomocysteine| + 2-Methylbut-2-enoyl-CoA

28386. R25006
   S-Adenosyl-L-methionine|S-Adenosylmethionine|AdoMet|SAM| + Benzylamine <=> S-Adenosyl-L-homocysteine|S-Adenosylhomocysteine| + 1-Phenylethylamine

28387. R14584
   NADPH + Oxygen + H+ + 1-Phenylethylamine <=> H2O + NADP+|NADP|Nicotinamideadenine dinucleotide phosphate|beta-Nicotinamideadenine dinucleotide phosphate|TPN|Triphosphopyridinenucleotide| + 1-(p-Hydroxyphenyl)ethylamine

28388. R16725
   NADH|DPNH|Reducednicotinamide adenine dinucleotide| + Oxygen + H+ + 1-Phenylethylamine <=> H2O + NAD+|NAD|Nicotinamideadenine dinucleotide|DPN|Diphosphopyridinenucleotide|Nadide| + 1-(p-Hydroxyphenyl)ethylamine

28389. R47543
   Pyridoxal phosphate + 1-(p-Hydroxyphenyl)ethylamine <=> Pyridoxamine phosphate + 4'-Hydroxyacetophenone

28390. R47448
   Hydroxypyruvate + Pyridoxamine phosphate <=> Pyridoxal phosphate + L-Serine

28391. R47449
   4-Methyl-2-oxopentanoate + Pyridoxamine phosphate <=> Pyridoxal phosphate + L-Leucine

28392. R47623
   S-Adenosyl-L-methionine|S-Adenosylmethionine|AdoMet|SAM| + 4-Methyl-2-oxopentanoate <=> L-Leucine + S-Adenosyl-4-methylthio-2-oxobutanoate

28393. R47761
   Pyruvate + L-Leucine <=> L-Alanine + 4-Methyl-2-oxopentanoate

28394. R12245
   Oxygen + 4-Methyl-2-oxopentanoate + L-Cysteate <=> CO2 + Sulfite + 3-Methylbutanoic acid + 2-Aminomalonate semialdehyde

28395. R12994
   NADPH + Oxygen + H+ + 3-Methylbutanal <=> H2O + NADP+|NADP|Nicotinamideadenine dinucleotide phosphate|beta-Nicotinamideadenine dinucleotide phosphate|TPN|Triphosphopyridinenucleotide| + 3-Methylbutanoic acid

28396. R12856
   NADPH + Oxygen + H+ + Senecionine <=> H2O + NADP+|NADP|Nicotinamideadenine dinucleotide phosphate|beta-Nicotinamideadenine dinucleotide phosphate|TPN|Triphosphopyridinenucleotide| + Anacrotine

28397. R12857
   NADPH + Oxygen + H+ + Senecionine <=> H2O + NADP+|NADP|Nicotinamideadenine dinucleotide phosphate|beta-Nicotinamideadenine dinucleotide phosphate|TPN|Triphosphopyridinenucleotide| + Retrorsine

28398. R12858
   NADPH + Oxygen + H+ + Retronecine <=> H2O + NADP+|NADP|Nicotinamideadenine dinucleotide phosphate|beta-Nicotinamideadenine dinucleotide phosphate|TPN|Triphosphopyridinenucleotide| + Crotanecine

28399. R12862
   NADPH + Oxygen + H+ + N-Methyltryptamine <=> H2O + NADP+|NADP|Nicotinamideadenine dinucleotide phosphate|beta-Nicotinamideadenine dinucleotide phosphate|TPN|Triphosphopyridinenucleotide| + N-Methylserotonin

28400. R9812
   Formaldehyde + Serotonin + FADH2 <=> H2O + FAD + N-Methylserotonin

28401. R26380
   5,6,7,8-Tetrahydromethanopterin|H4MPT|Tetrahydromethanopterin| + N-Methylserotonin <=> Serotonin + 5-Methyl-5,6,7,8-tetrahydromethanopterin|5-Methyltetrahydromethanopterin|5-Methyl-H4MPT|

28402. R26230
   5,6,7,8-Tetrahydromethanopterin|H4MPT|Tetrahydromethanopterin| + 3'-O-Methyltricetin <=> 5-Methyl-5,6,7,8-tetrahydromethanopterin|5-Methyltetrahydromethanopterin|5-Methyl-H4MPT| + Tricetin

28403. R26231
   5,6,7,8-Tetrahydromethanopterin|H4MPT|Tetrahydromethanopterin| + 3',4',5'-O-Trimethyltricetin <=> 5-Methyl-5,6,7,8-tetrahydromethanopterin|5-Methyltetrahydromethanopterin|5-Methyl-H4MPT| + Tricin

28404. R26236
   5,6,7,8-Tetrahydromethanopterin|H4MPT|Tetrahydromethanopterin| + N7-Methylguanosine 5'-diphosphate <=> GDP + 5-Methyl-5,6,7,8-tetrahydromethanopterin|5-Methyltetrahydromethanopterin|5-Methyl-H4MPT|

28405. R26238
   5,6,7,8-Tetrahydromethanopterin|H4MPT|Tetrahydromethanopterin| + Dihydrosterigmatocystin <=> 5-Methyl-5,6,7,8-tetrahydromethanopterin|5-Methyltetrahydromethanopterin|5-Methyl-H4MPT| + Dihydrodemethylsterigmatocystin

28406. R26244
   5,6,7,8-Tetrahydromethanopterin|H4MPT|Tetrahydromethanopterin| + N7-Methylguanosine <=> Guanosine + 5-Methyl-5,6,7,8-tetrahydromethanopterin|5-Methyltetrahydromethanopterin|5-Methyl-H4MPT|

28407. R26249
   5,6,7,8-Tetrahydromethanopterin|H4MPT|Tetrahydromethanopterin| + N6-Dimethyladenine in rRNA <=> rRNA containing N6-methyladenine + 5-Methyl-5,6,7,8-tetrahydromethanopterin|5-Methyltetrahydromethanopterin|5-Methyl-H4MPT|

28408. R26322
   5,6,7,8-Tetrahydromethanopterin|H4MPT|Tetrahydromethanopterin| + rRNA containing N6-methyladenine <=> 5-Methyl-5,6,7,8-tetrahydromethanopterin|5-Methyltetrahydromethanopterin|5-Methyl-H4MPT| + tRNA adenine

28409. R25051
   S-Adenosyl-L-methionine|S-Adenosylmethionine|AdoMet|SAM| + tRNA adenine <=> S-Adenosyl-L-homocysteine|S-Adenosylhomocysteine| + tRNA containing N6-methyladenine

28410. R25008
   S-Adenosyl-L-methionine|S-Adenosylmethionine|AdoMet|SAM| + Epothilone C <=> S-Adenosyl-L-homocysteine|S-Adenosylhomocysteine| + Epothilone D

28411. R25013
   S-Adenosyl-L-methionine|S-Adenosylmethionine|AdoMet|SAM| + Demethylsulochrin <=> S-Adenosyl-L-homocysteine|S-Adenosylhomocysteine| + Sulochrin

28412. R25018
   S-Adenosyl-L-methionine|S-Adenosylmethionine|AdoMet|SAM| + Spinosyn P <=> S-Adenosyl-L-homocysteine|S-Adenosylhomocysteine| + Spinosyn K

28413. R25028
   S-Adenosyl-L-methionine|S-Adenosylmethionine|AdoMet|SAM| + Farnesoic acid <=> S-Adenosyl-L-homocysteine|S-Adenosylhomocysteine| + Methyl farnesoate

28414. R29677
   Methanol + Prednisolone 21-all-cis-farnesylate <=> Prednisolone + Methyl farnesoate

28415. R126611
   H2O + Methyl farnesoate <=> Methanol + Farnesoic acid

28416. R29472
   Methanol + Glycidyl oleate <=> Oleic acid methyl ester + Glycidol

28417. R25491
   S-Adenosyl-L-methionine|S-Adenosylmethionine|AdoMet|SAM| + (9Z)-Octadecenoic acid <=> S-Adenosyl-L-homocysteine|S-Adenosylhomocysteine| + Oleic acid methyl ester

28418. R25041
   S-Adenosyl-L-homocysteine|S-Adenosylhomocysteine| + Dacarbazine <=> S-Adenosyl-L-methionine|S-Adenosylmethionine|AdoMet|SAM| + MTIC

28419. R26398
   5,6,7,8-Tetrahydromethanopterin|H4MPT|Tetrahydromethanopterin| + Dacarbazine <=> 5-Methyl-5,6,7,8-tetrahydromethanopterin|5-Methyltetrahydromethanopterin|5-Methyl-H4MPT| + MTIC

28420. R26707
   L-Homocysteine + Dacarbazine <=> L-Methionine + MTIC

28421. R26572
   L-Homocysteine + N-Methylindolo[3,2-b]-5alpha-cholest-2-ene <=> L-Methionine + 1'H-5alpha-Cholest-2-eno[3,2-b]indole

28422. R26574
   L-Homocysteine + 4-Methylaminobutyrate <=> L-Methionine + 4-Aminobutanoate

28423. R17123
   NADPH + Oxygen + H+ + 5-Amino-2-oxopentanoic acid <=> H2O + NADP+|NADP|Nicotinamideadenine dinucleotide phosphate|beta-Nicotinamideadenine dinucleotide phosphate|TPN|Triphosphopyridinenucleotide| + CO2 + 4-Aminobutanoate

28424. R17247
   NADH|DPNH|Reducednicotinamide adenine dinucleotide| + Oxygen + H+ + 5-Amino-2-oxopentanoic acid <=> H2O + NAD+|NAD|Nicotinamideadenine dinucleotide|DPN|Diphosphopyridinenucleotide|Nadide| + CO2 + 4-Aminobutanoate

28425. R16733
   NADH|DPNH|Reducednicotinamide adenine dinucleotide| + Oxygen + H+ + Vermelone <=> H2O + NAD+|NAD|Nicotinamideadenine dinucleotide|DPN|Diphosphopyridinenucleotide|Nadide| + Scytalone

28426. R16735
   NADH|DPNH|Reducednicotinamide adenine dinucleotide| + Oxygen + H+ + 4-Hydroxy-2-quinolinecarboxylic acid <=> H2O + NAD+|NAD|Nicotinamideadenine dinucleotide|DPN|Diphosphopyridinenucleotide|Nadide| + Xanthurenic acid

28427. R131520
   Xanthurenic acid <=> CO2 + 4,8-Dihydroxyquinoline

28428. R12874
   NADPH + Oxygen + H+ + 4-Hydroxyquinoline <=> H2O + NADP+|NADP|Nicotinamideadenine dinucleotide phosphate|beta-Nicotinamideadenine dinucleotide phosphate|TPN|Triphosphopyridinenucleotide| + 4,8-Dihydroxyquinoline

28429. R12865
   NADPH + Oxygen + H+ + Acetamide <=> H2O + NADP+|NADP|Nicotinamideadenine dinucleotide phosphate|beta-Nicotinamideadenine dinucleotide phosphate|TPN|Triphosphopyridinenucleotide| + Acetohydroxamic acid

28430. R12866
   NADPH + Oxygen + H+ + 2-Oxopentanoic acid <=> H2O + NADP+|NADP|Nicotinamideadenine dinucleotide phosphate|beta-Nicotinamideadenine dinucleotide phosphate|TPN|Triphosphopyridinenucleotide| + 4-Hydroxy-2-oxopentanoate

28431. R12206
   Oxygen + Taurine + 4-Hydroxy-2-oxopentanoate <=> CO2 + Sulfite + (R)-3-Hydroxybutanoate + Aminoacetaldehyde

28432. R12209
   Oxygen + Taurine + 5-Guanidino-2-oxopentanoate <=> CO2 + Sulfite + 4-Guanidinobutanoate + Aminoacetaldehyde

28433. R12211
   Oxygen + Taurine + L-2-Amino-6-oxoheptanedioate <=> CO2 + Sulfite + L-2-Aminoadipate + Aminoacetaldehyde

28434. R12215
   Oxygen + Taurine + (1E)-4-Oxobut-1-ene-1,2,4-tricarboxylate <=> CO2 + Sulfite + cis-Aconitate + Aminoacetaldehyde

28435. R12220
   Oxygen + Taurine + 4-Carboxy-2-oxo-3-hexenedioate <=> CO2 + Sulfite + cis-Aconitate + Aminoacetaldehyde

28436. R12281
   Oxygen + L-Cysteate + (1E)-4-Oxobut-1-ene-1,2,4-tricarboxylate <=> CO2 + Sulfite + cis-Aconitate + 2-Aminomalonate semialdehyde

28437. R12286
   Oxygen + L-Cysteate + 4-Carboxy-2-oxo-3-hexenedioate <=> CO2 + Sulfite + cis-Aconitate + 2-Aminomalonate semialdehyde

28438. R12413
   Oxygen + 3-Aminopropanesulfonate + (1E)-4-Oxobut-1-ene-1,2,4-tricarboxylate <=> CO2 + Sulfite + cis-Aconitate + 3-Aminopropanal

28439. R12418
   Oxygen + 3-Aminopropanesulfonate + 4-Carboxy-2-oxo-3-hexenedioate <=> CO2 + Sulfite + cis-Aconitate + 3-Aminopropanal

28440. R17154
   NADPH + Oxygen + H+ + (1E)-4-Oxobut-1-ene-1,2,4-tricarboxylate <=> H2O + NADP+|NADP|Nicotinamideadenine dinucleotide phosphate|beta-Nicotinamideadenine dinucleotide phosphate|TPN|Triphosphopyridinenucleotide| + CO2 + cis-Aconitate

28441. R17160
   NADPH + Oxygen + H+ + 4-Carboxy-2-oxo-3-hexenedioate <=> H2O + NADP+|NADP|Nicotinamideadenine dinucleotide phosphate|beta-Nicotinamideadenine dinucleotide phosphate|TPN|Triphosphopyridinenucleotide| + CO2 + cis-Aconitate

28442. R17175
   NADH|DPNH|Reducednicotinamide adenine dinucleotide| + Oxygen + H+ + 4-Carboxy-2-oxo-3-hexenedioate <=> H2O + NAD+|NAD|Nicotinamideadenine dinucleotide|DPN|Diphosphopyridinenucleotide|Nadide| + CO2 + cis-Aconitate

28443. R16737
   NADH|DPNH|Reducednicotinamide adenine dinucleotide| + Oxygen + H+ + Camptothecin <=> H2O + NAD+|NAD|Nicotinamideadenine dinucleotide|DPN|Diphosphopyridinenucleotide|Nadide| + 10-Hydroxycamptothecin

28444. R14052
   NADPH + Oxygen + H+ + Camptothecin <=> H2O + NADP+|NADP|Nicotinamideadenine dinucleotide phosphate|beta-Nicotinamideadenine dinucleotide phosphate|TPN|Triphosphopyridinenucleotide| + 10-Hydroxycamptothecin

28445. R12868
   NADPH + Oxygen + H+ + (+)-alpha-Pinene <=> H2O + NADP+|NADP|Nicotinamideadenine dinucleotide phosphate|beta-Nicotinamideadenine dinucleotide phosphate|TPN|Triphosphopyridinenucleotide| + Myrtenol

28446. R12869
   NADPH + Oxygen + H+ + (-)-beta-Pinene <=> H2O + NADP+|NADP|Nicotinamideadenine dinucleotide phosphate|beta-Nicotinamideadenine dinucleotide phosphate|TPN|Triphosphopyridinenucleotide| + Pinocarveol

28447. R12870
   NADPH + Oxygen + H+ + Biopterin <=> H2O + NADP+|NADP|Nicotinamideadenine dinucleotide phosphate|beta-Nicotinamideadenine dinucleotide phosphate|TPN|Triphosphopyridinenucleotide| + Neopterin

28448. R21378
   Oxygen + 2 H+ + Biopterin <=> H2O + Neopterin

28449. R22135
   NADH|DPNH|Reducednicotinamide adenine dinucleotide| + H+ + Neopterin <=> H2O + NAD+|NAD|Nicotinamideadenine dinucleotide|DPN|Diphosphopyridinenucleotide|Nadide| + Biopterin

28450. R16740
   NADH|DPNH|Reducednicotinamide adenine dinucleotide| + Oxygen + H+ + 1-Acyl-2-oleoyl-sn-glycero-3-phosphocholine <=> H2O + NAD+|NAD|Nicotinamideadenine dinucleotide|DPN|Diphosphopyridinenucleotide|Nadide| + 1-Acyl-2-[(S)-12-hydroxyoleoyl]-sn-glycero-3-phosphocholine

28451. R16749
   NADH|DPNH|Reducednicotinamide adenine dinucleotide| + Oxygen + H+ + 5'-Oxoinosine <=> H2O + NAD+|NAD|Nicotinamideadenine dinucleotide|DPN|Diphosphopyridinenucleotide|Nadide| + 9-Riburonosylhypoxanthine

28452. R16752
   NADH|DPNH|Reducednicotinamide adenine dinucleotide| + Oxygen + H+ + Formylpyruvate <=> H2O + NAD+|NAD|Nicotinamideadenine dinucleotide|DPN|Diphosphopyridinenucleotide|Nadide| + Oxaloacetate

28453. R16753
   NADH|DPNH|Reducednicotinamide adenine dinucleotide| + Oxygen + H+ + Glucotropaeolin <=> H2O + NAD+|NAD|Nicotinamideadenine dinucleotide|DPN|Diphosphopyridinenucleotide|Nadide| + Sinalbin

28454. R16754
   NADH|DPNH|Reducednicotinamide adenine dinucleotide| + Oxygen + H+ + Octane <=> H2O + NAD+|NAD|Nicotinamideadenine dinucleotide|DPN|Diphosphopyridinenucleotide|Nadide| + 3-Octanol

28455. R14018
   NADPH + Oxygen + H+ + Octane <=> H2O + NADP+|NADP|Nicotinamideadenine dinucleotide phosphate|beta-Nicotinamideadenine dinucleotide phosphate|TPN|Triphosphopyridinenucleotide| + 3-Octanol

28456. R20464
   Oxygen + 2 H+ + Octane <=> H2O + 3-Octanol

28457. R12873
   NADPH + Oxygen + H+ + Quinolin-2-ol <=> H2O + NADP+|NADP|Nicotinamideadenine dinucleotide phosphate|beta-Nicotinamideadenine dinucleotide phosphate|TPN|Triphosphopyridinenucleotide| + Quinolin-2,8-diol

28458. R26887
   5,10-Methylenetetrahydrofolate + Quinolin-2,8-diol <=> Dihydrofolate + 3-Methyl-quinolin-2,8-diol

28459. R26857
   5,10-Methylenetetrahydrofolate + tRNA uridine <=> Dihydrofolate + tRNA containing ribothymidine at position 54

28460. R26858
   5,10-Methylenetetrahydrofolate + Crotonoyl-CoA <=> Dihydrofolate + 2-Methylbut-2-enoyl-CoA

28461. R28157
   CoA|CoenzymeA|CoA-SH| + Ethyl tiglate <=> Ethanol + 2-Methylbut-2-enoyl-CoA

28462. R28191
   CoA|CoenzymeA|CoA-SH| + Microhelenin C <=> 2-Methylbut-2-enoyl-CoA + Plenolin

28463. R28206
   CoA|CoenzymeA|CoA-SH| + Lasiocarpine <=> 2-Methylbut-2-enoyl-CoA + Europine

28464. R28207
   CoA|CoenzymeA|CoA-SH| + Symlandine <=> 2-Methylbut-2-enoyl-CoA + Indicine

28465. R28225
   CoA|CoenzymeA|CoA-SH| + Tigloidine <=> Tropine + 2-Methylbut-2-enoyl-CoA

28466. R42111
   CoA|CoenzymeA|CoA-SH| + Cephalomannine <=> 2-Methylbut-2-enoyl-CoA + 3'-N-Debenzoyltaxol

28467. R27353
   Orthophosphate + Paclitaxel <=> Benzoyl phosphate + 3'-N-Debenzoyltaxol

28468. R130238
   H2O + Paclitaxel <=> Benzoate + 3'-N-Debenzoyltaxol

28469. R130266
   H2O + Cephalomannine <=> Tiglic acid + 3'-N-Debenzoyltaxol

28470. R134228
   ATP + Benzoate + 3'-N-Debenzoyltaxol <=> Diphosphate + AMP + Paclitaxel

28471. R134493
   ATP + Benzoate + 3'-N-Debenzoyltaxol <=> ADP + Orthophosphate + Paclitaxel

28472. R134384
   ATP + Tiglic acid + 3'-N-Debenzoyltaxol <=> Diphosphate + AMP + Cephalomannine

28473. R134843
   ATP + Tiglic acid + 3'-N-Debenzoyltaxol <=> ADP + Orthophosphate + Cephalomannine

28474. R17881
   2 NADPH + Oxygen + H+ + Toxyl angelate <=> H2O + 2 NADP+|NADP|Nicotinamideadenine dinucleotide phosphate|beta-Nicotinamideadenine dinucleotide phosphate|TPN|Triphosphopyridinenucleotide| + Tiglic acid + Toxol

28475. R12875
   NADPH + Oxygen + H+ + 4-Hydroxyquinoline <=> H2O + NADP+|NADP|Nicotinamideadenine dinucleotide phosphate|beta-Nicotinamideadenine dinucleotide phosphate|TPN|Triphosphopyridinenucleotide| + 4,6-Dihydroxyquinoline

28476. R131632
   6-Hydroxykynurenate <=> CO2 + 4,6-Dihydroxyquinoline

28477. R12876
   NADPH + Oxygen + H+ + 3-Methyl-quinolin-2-ol <=> H2O + NADP+|NADP|Nicotinamideadenine dinucleotide phosphate|beta-Nicotinamideadenine dinucleotide phosphate|TPN|Triphosphopyridinenucleotide| + 3-Methyl-quinolin-2,8-diol

28478. R12891
   NADPH + Oxygen + H+ + Quinine <=> H2O + NADP+|NADP|Nicotinamideadenine dinucleotide phosphate|beta-Nicotinamideadenine dinucleotide phosphate|TPN|Triphosphopyridinenucleotide| + 3-Hydroxyquinine

28479. R19846
   Oxygen + 2 H+ + Quinine <=> H2O + 3-Hydroxyquinine

28480. R12892
   NADPH + Oxygen + H+ + Cinchonine <=> H2O + NADP+|NADP|Nicotinamideadenine dinucleotide phosphate|beta-Nicotinamideadenine dinucleotide phosphate|TPN|Triphosphopyridinenucleotide| + Cupreine

28481. R26385
   5,6,7,8-Tetrahydromethanopterin|H4MPT|Tetrahydromethanopterin| + Quinine <=> 5-Methyl-5,6,7,8-tetrahydromethanopterin|5-Methyltetrahydromethanopterin|5-Methyl-H4MPT| + Cupreine

28482. R26255
   5,6,7,8-Tetrahydromethanopterin|H4MPT|Tetrahydromethanopterin| + 2'-Hydroxybiochanin A <=> 5-Methyl-5,6,7,8-tetrahydromethanopterin|5-Methyltetrahydromethanopterin|5-Methyl-H4MPT| + 2'-Hydroxygenistein

28483. R26256
   5,6,7,8-Tetrahydromethanopterin|H4MPT|Tetrahydromethanopterin| + Petunidin 3-O-glucoside <=> 5-Methyl-5,6,7,8-tetrahydromethanopterin|5-Methyltetrahydromethanopterin|5-Methyl-H4MPT| + Delphinidin 3-O-glucoside

28484. R26257
   5,6,7,8-Tetrahydromethanopterin|H4MPT|Tetrahydromethanopterin| + Malvidin 3-O-glucoside <=> 5-Methyl-5,6,7,8-tetrahydromethanopterin|5-Methyltetrahydromethanopterin|5-Methyl-H4MPT| + Petunidin 3-O-glucoside

28485. R26259
   5,6,7,8-Tetrahydromethanopterin|H4MPT|Tetrahydromethanopterin| + Saphenic acid methyl ester <=> 5-Methyl-5,6,7,8-tetrahydromethanopterin|5-Methyltetrahydromethanopterin|5-Methyl-H4MPT| + Saphenic acid

28486. R26262
   5,6,7,8-Tetrahydromethanopterin|H4MPT|Tetrahydromethanopterin| + Allophanic acid methyl ester <=> Urea-1-carboxylate + 5-Methyl-5,6,7,8-tetrahydromethanopterin|5-Methyltetrahydromethanopterin|5-Methyl-H4MPT|

28487. R26264
   5,6,7,8-Tetrahydromethanopterin|H4MPT|Tetrahydromethanopterin| + 3,7-Di-O-methylquercetin <=> 5-Methyl-5,6,7,8-tetrahydromethanopterin|5-Methyltetrahydromethanopterin|5-Methyl-H4MPT| + Rhamnetin

28488. R26265
   5,6,7,8-Tetrahydromethanopterin|H4MPT|Tetrahydromethanopterin| + 2D-5-O-Methyl-2,3,5/4,6-pentahydroxycyclohexanone <=> 2,4,6/3,5-Pentahydroxycyclohexanone + 5-Methyl-5,6,7,8-tetrahydromethanopterin|5-Methyltetrahydromethanopterin|5-Methyl-H4MPT|

28489. R26269
   5,6,7,8-Tetrahydromethanopterin|H4MPT|Tetrahydromethanopterin| + Acacetin <=> Apigenin + 5-Methyl-5,6,7,8-tetrahydromethanopterin|5-Methyltetrahydromethanopterin|5-Methyl-H4MPT|

28490. R17983
   2 NADPH + Oxygen + H+ + Hinokiflavone <=> H2O + 2 NADP+|NADP|Nicotinamideadenine dinucleotide phosphate|beta-Nicotinamideadenine dinucleotide phosphate|TPN|Triphosphopyridinenucleotide| + Apigenin + Scutellarein

28491. R18283
   2 NADPH + Oxygen + H+ + Apigenin 7-O-neohesperidoside <=> H2O + 2 NADP+|NADP|Nicotinamideadenine dinucleotide phosphate|beta-Nicotinamideadenine dinucleotide phosphate|TPN|Triphosphopyridinenucleotide| + Apigenin + 2-O-alpha-L-Rhamnopyranosyl-D-glucopyranose

28492. R25580
   S-Adenosyl-L-homocysteine|S-Adenosylhomocysteine| + Genkwanin <=> S-Adenosyl-L-methionine|S-Adenosylmethionine|AdoMet|SAM| + Apigenin

28493. R26459
   5,6,7,8-Tetrahydromethanopterin|H4MPT|Tetrahydromethanopterin| + Genkwanin <=> Apigenin + 5-Methyl-5,6,7,8-tetrahydromethanopterin|5-Methyltetrahydromethanopterin|5-Methyl-H4MPT|

28494. R42500
   UDP-glucose + Apigenin <=> UDP + Vitexin

28495. R42859
   ADP + Vitexin <=> ADP-glucose + Apigenin

28496. R42868
   ADP + Isovitexin <=> ADP-glucose + Apigenin

28497. R42942
   ADP + Apigenin 7-O-beta-D-glucoside <=> ADP-glucose + Apigenin

28498. R43556
   GDP-mannose + Apigenin <=> GDP + Vitexin

28499. R42922
   ADP-glucose + Vitexin <=> ADP + Vitexin 2''-O-beta-D-glucoside

28500. R26528
   5,6,7,8-Tetrahydromethanopterin|H4MPT|Tetrahydromethanopterin| + Isospinosin <=> Vitexin 2''-O-beta-D-glucoside + 5-Methyl-5,6,7,8-tetrahydromethanopterin|5-Methyltetrahydromethanopterin|5-Methyl-H4MPT|

28501. R43635
   GDP-mannose + Vitexin <=> GDP + Vitexin 2''-O-beta-D-glucoside

28502. R44092
   CDP-glucose + Vitexin <=> CDP + Vitexin 2''-O-beta-D-glucoside

28503. R43950
   CDP + Jujuboside A <=> CDP-glucose + Jujuboside B

28504. R42349
   UDP-glucose + Jujuboside B <=> UDP + Jujuboside A

28505. R42759
   ADP + Jujuboside A <=> ADP-glucose + Jujuboside B

28506. R43468
   GDP + Jujuboside A <=> GDP-mannose + Jujuboside B

28507. R44376
   dTDP + Jujuboside A <=> dTDP-glucose + Jujuboside B

28508. R45534
   di-trans,poly-cis-Undecaprenyl diphosphate + Jujuboside A <=> alpha-D-Galactosyl-diphosphoundecaprenol + Jujuboside B

28509. R63333
   Orthophosphate + Jujuboside A <=> D-Glucose 1-phosphate + Jujuboside B

28510. R46114
   Orthophosphate + Spinosin <=> D-Glucose 1-phosphate + Swertisin

28511. R46115
   Orthophosphate + Atractyloside D <=> D-Glucose 1-phosphate + Atractyloside C

28512. R46116
   Orthophosphate + Scopoloside I <=> D-Glucose 1-phosphate + Scopoloside II

28513. R46117
   D-Glucose 1-phosphate + [Protein]-3-O-(N-acetyl-D-glucosaminyl)-L-serine <=> Orthophosphate + Peptide beta-D-galactosyl-(1->3)-N-acetyl-alpha-D-galactosaminyl-L-serine

28514. R42360
   UDP-glucose + [Protein]-3-O-(N-acetyl-D-glucosaminyl)-L-serine <=> UDP + Peptide beta-D-galactosyl-(1->3)-N-acetyl-alpha-D-galactosaminyl-L-serine

28515. R42937
   ADP + Peptide beta-D-galactosyl-(1->3)-N-acetyl-alpha-D-galactosaminyl-L-serine <=> ADP-glucose + [Protein]-3-O-(N-acetyl-D-glucosaminyl)-L-serine

28516. R43188
   UDP + [Protein]-3-O-(N-acetyl-D-glucosaminyl)-L-serine <=> UDP-N-acetyl-alpha-D-glucosamine|UDP-N-acetyl-D-glucosamine|UDP-N-acetylglucosamine| + Tropomyosin

28517. R21927
   NADH|DPNH|Reducednicotinamide adenine dinucleotide| + UDP-N-acetyl-alpha-D-glucosamine|UDP-N-acetyl-D-glucosamine|UDP-N-acetylglucosamine| + H+ <=> H2O + NAD+|NAD|Nicotinamideadenine dinucleotide|DPN|Diphosphopyridinenucleotide|Nadide| + UDP-2-acetamido-2,6-dideoxy-beta-L-talose

28518. R63372
   Orthophosphate + UDP-2-acetamido-2,6-dideoxy-beta-L-talose <=> UTP + N-Acetyl-D-fucosamine

28519. R41650
   S-Acetyldihydrolipoamide + D-Fucosamine <=> Dihydrolipoamide + N-Acetyl-D-fucosamine

28520. R41855
   S-Acetylthioethanolamine + D-Fucosamine <=> Cysteamine + N-Acetyl-D-fucosamine

28521. R41908
   S-Acetylphosphopantetheine + D-Fucosamine <=> Pantetheine 4'-phosphate + N-Acetyl-D-fucosamine

28522. R35269
   Pantetheine 4'-phosphate + 17beta-Hydroxy-5alpha-androstane acetate <=> S-Acetylphosphopantetheine + 5alpha-Androstan-17beta-ol

28523. R32785
   Testosterone + 17beta-Hydroxy-5alpha-androstane acetate <=> Testosterone acetate + 5alpha-Androstan-17beta-ol

28524. R32791
   Testosterone + 5alpha-Androstan-17beta-ol propionate <=> Testosterone propionate + 5alpha-Androstan-17beta-ol

28525. R32952
   Benzyl alcohol + 17beta-Hydroxy-5alpha-androstane acetate <=> 5alpha-Androstan-17beta-ol + Benzyl acetate

28526. R33113
   Dihydrolipoamide + 17beta-Hydroxy-5alpha-androstane acetate <=> S-Acetyldihydrolipoamide + 5alpha-Androstan-17beta-ol

28527. R30973
   N-Acetylneuraminate + S-Acetyldihydrolipoamide <=> Dihydrolipoamide + N-Acetyl-9-O-acetylneuraminate

28528. R30502
   Acetyl phosphate + N-Acetylneuraminate <=> Orthophosphate + N-Acetyl-9-O-acetylneuraminate

28529. R30687
   L-Homoserine + N-Acetyl-9-O-acetylneuraminate <=> N-Acetylneuraminate + O-Acetyl-L-homoserine

28530. R30686
   L-Homoserine + N-Acetyl-7-O-acetylneuraminate <=> N-Acetylneuraminate + O-Acetyl-L-homoserine

28531. R30818
   N-Acetylneuraminate + 16-Dehydropregnenolone acetate <=> N-Acetyl-7-O-acetylneuraminate + 16,17-Didehydropregnenolone

28532. R30821
   N-Acetylneuraminate + Deoxycorticosterone acetate <=> 11-Deoxycorticosterone + N-Acetyl-7-O-acetylneuraminate

28533. R28628
   L-Serine + Deoxycorticosterone acetate <=> O-Acetyl-L-serine + 11-Deoxycorticosterone

28534. R30539
   Acetyl phosphate + 11-Deoxycorticosterone <=> Orthophosphate + Deoxycorticosterone acetate

28535. R30611
   L-Homoserine + Deoxycorticosterone acetate <=> O-Acetyl-L-homoserine + 11-Deoxycorticosterone

28536. R30627
   L-Homoserine + 21-Hydroxypregn-4-ene-3,20-dione hydrogen succinate <=> O-Succinyl-L-homoserine + 11-Deoxycorticosterone

28537. R30822
   N-Acetylneuraminate + Deoxycorticosterone acetate <=> 11-Deoxycorticosterone + N-Acetyl-4-O-acetylneuraminate

28538. R30823
   N-Acetylneuraminate + Deoxycorticosterone acetate <=> 11-Deoxycorticosterone + N-Acetyl-9-O-acetylneuraminate

28539. R31338
   ADP-ribose + Deoxycorticosterone acetate <=> 11-Deoxycorticosterone + O-Acetyl-ADP-ribose

28540. R30658
   L-Homoserine + O-Acetyl-ADP-ribose <=> ADP-ribose + O-Acetyl-L-homoserine

28541. R30956
   N-Acetylneuraminate + O-Acetyl-ADP-ribose <=> ADP-ribose + N-Acetyl-7-O-acetylneuraminate

28542. R30957
   N-Acetylneuraminate + O-Acetyl-ADP-ribose <=> ADP-ribose + N-Acetyl-4-O-acetylneuraminate

28543. R30958
   N-Acetylneuraminate + O-Acetyl-ADP-ribose <=> ADP-ribose + N-Acetyl-9-O-acetylneuraminate

28544. R31337
   ADP-ribose + 16-Dehydropregnenolone acetate <=> 16,17-Didehydropregnenolone + O-Acetyl-ADP-ribose

28545. R31339
   ADP-ribose + Acetyleugenol <=> Eugenol + O-Acetyl-ADP-ribose

28546. R31340
   ADP-ribose + 9alpha-Fluoro-6alpha-methylprednisolone 21-acetate <=> 9alpha-Fluoro-11beta,17alpha,21-trihydroxy-6alpha-methylpregna-1,4-diene-3,20-dione + O-Acetyl-ADP-ribose

28547. R30613
   L-Homoserine + 9alpha-Fluoro-6alpha-methylprednisolone 21-acetate <=> O-Acetyl-L-homoserine + 9alpha-Fluoro-11beta,17alpha,21-trihydroxy-6alpha-methylpregna-1,4-diene-3,20-dione

28548. R30827
   N-Acetylneuraminate + 9alpha-Fluoro-6alpha-methylprednisolone 21-acetate <=> N-Acetyl-7-O-acetylneuraminate + 9alpha-Fluoro-11beta,17alpha,21-trihydroxy-6alpha-methylpregna-1,4-diene-3,20-dione

28549. R30828
   N-Acetylneuraminate + 9alpha-Fluoro-6alpha-methylprednisolone 21-acetate <=> N-Acetyl-4-O-acetylneuraminate + 9alpha-Fluoro-11beta,17alpha,21-trihydroxy-6alpha-methylpregna-1,4-diene-3,20-dione

28550. R30829
   N-Acetylneuraminate + 9alpha-Fluoro-6alpha-methylprednisolone 21-acetate <=> N-Acetyl-9-O-acetylneuraminate + 9alpha-Fluoro-11beta,17alpha,21-trihydroxy-6alpha-methylpregna-1,4-diene-3,20-dione

28551. R31507
   L-Carnitine + 9alpha-Fluoro-6alpha-methylprednisolone 21-acetate <=> O-Acetylcarnitine + 9alpha-Fluoro-11beta,17alpha,21-trihydroxy-6alpha-methylpregna-1,4-diene-3,20-dione

28552. R32001
   (-)-Menthol + 9alpha-Fluoro-6alpha-methylprednisolone 21-acetate <=> (-)-Menthyl acetate + 9alpha-Fluoro-11beta,17alpha,21-trihydroxy-6alpha-methylpregna-1,4-diene-3,20-dione

28553. R32260
   Ethanol + 9alpha-Fluoro-6alpha-methylprednisolone 21-acetate <=> Ethyl acetate + 9alpha-Fluoro-11beta,17alpha,21-trihydroxy-6alpha-methylpregna-1,4-diene-3,20-dione